# Cardiolipin Biosynthesis CL(i-13:0/i-13:0/i-22:0/a-21:0)[rac] (SMP0496675)

Organism: Mus musculus
Category: Metabolite Pathway / Metabolic

## Reactions among these elements
1. Dihydroxyacetone phosphate + NADH => Glycerol 3-phosphate + NAD; catalysed by Glycerol-3-phosphate dehydrogenase [NAD(+)], cytoplasmic (Gpd1)
2. Isotridecanoyl-CoA + Glycerol 3-phosphate => Coenzyme A + LysoPA(i-13:0/0:0); catalysed by Glycerol-3-phosphate acyltransferase
3. LysoPA(i-13:0/0:0) + Isotridecanoyl-CoA => PA(i-13:0/i-13:0) + Coenzyme A; catalysed by 1-Acyl-sn-glycerol-3-phosphate acyltransferase epsilon
4. Cytidine triphosphate + PA(i-13:0/i-13:0) => Pyrophosphate + CDP-DG(i-13:0/i-13:0); catalysed by Phosphatidate cytidylyltransferase 2
5. CDP-DG(i-13:0/i-13:0) + Glycerol 3-phosphate => PGP(i-13:0/i-13:0) + Cytidine monophosphate; catalysed by CDP-diacylglycerol--glycerol-3-phosphate 3-phosphatidyltransferase, mitochondrial

## Proteins
Glycerol-3-phosphate dehydrogenase [NAD(+)], cytoplasmic (Gpd1, P13707); Glycerol-3-phosphate dehydrogenase [NAD(+)], cytoplasmic (Gpd1, Q5DTS5); 1-Acyl-sn-glycerol-3-phosphate acyltransferase epsilon (Agpat5, Q9D1E8); 1-acyl-sn-glycerol-3-phosphate acyltransferase epsilon (Agpat5, Q8CGN6); Phosphatidate cytidylyltransferase 2 (Cds2, Q99L43); Phosphatidate cytidylyltransferase 2 (Cds2, Q6NSU1); CDP-diacylglycerol--glycerol-3-phosphate 3-phosphatidyltransferase, mitochondrial (Pgs1, Q8BHF7); CDP-diacylglycerol--glycerol-3-phosphate 3-phosphatidyltransferase, mitochondrial (Pgs1, Q8R4R7); Phosphatidylglycerophosphatase and protein-tyrosine phosphatase 1 (Ptpmt1, Q66GT5); Phosphatidylglycerophosphatase and protein-tyrosine phosphatase 1 (Ptpmt1, Q9D622); Glycerol-3-phosphate acyltransferase; Cardiolipin synthase

## Genes in the diagram
Gpam, Crls1

## Metabolites
CDP-DG(i-13:0/i-13:0); CDP-DG(i-22:0/a-21:0); Coenzyme A; Cytidine monophosphate; Cytidine triphosphate; Dihydroxyacetone phosphate; Glycerol 3-phosphate; Hydrogen Ion; Isotridecanoyl-CoA; LysoPA(i-13:0/0:0); NAD; NADH; PA(i-13:0/i-13:0); PG(16:0/16:0); PGP(i-13:0/i-13:0); Phosphate; Pyrophosphate; Water

## Description
Cardiolipin (CL) is an important component of the inner mitochondrial membrane where it constitutes about 20% of the total lipid composition. It is essential for the optimal function of numerous enzymes that are involved in mitochondrial energy metabolism (Wikipedia). Cardiolipin biosynthesis occurs mainly in the mitochondria, but there also exists an alternative synthesis route for CDP-diacylglycerol that takes place in the endoplasmic reticulum. This second route may supplement this pathway. All membrane-localized enzymes are coloured dark green in the image. First, dihydroxyacetone phosphate (or glycerone phosphate) from glycolysis is used by the cytosolic enzyme glycerol-3-phosphate dehydrogenase [NAD(+)] to synthesize sn-glycerol 3-phosphate. Second, the mitochondrial outer membrane enzyme glycerol-3-phosphate acyltransferase esterifies an acyl-group to the sn-1 position of sn-glycerol 3-phosphate to form 1-acyl-sn-glycerol 3-phosphate (lysophosphatidic acid or LPA). Third, the enzyme 1-acyl-sn-glycerol-3-phosphate acyltransferase converts LPA into phosphatidic acid (PA or 1,2-diacyl-sn-glycerol 3-phosphate) by esterifying an acyl-group to the sn-2 position of the glycerol backbone. PA is then transferred to the inner mitochondrial membrane to continue cardiolipin synthesis. Fourth, magnesium-dependent phosphatidate cytidylyltransferase catalyzes the conversion of PA into CDP-diacylglycerol. Fifth, CDP-diacylglycerol--glycerol-3-phosphate 3-phosphatidyltransferase synthesizes phosphatidylglycerophosphate (PGP). Sixth, phosphatidylglycerophosphatase and protein-tyrosine phosphatase dephosphorylates PGP to form phosphatidylglycerol (PG). Last, cardiolipin synthase catalyzes the synthesis of cardiolipin by transferring a phosphatidyl group from a second CDP-diacylglycerol to PG. It requires a divalent metal cation cofactor.

## References
PMID 3027100, PMID 3755721, PMID 3015943, PMID 1721057, PMID 16682971, PMID 16141072